AGORA2 Streptococcus agalactiae MRI Z1 213: Tryptophan metabolism
Organism: Streptococcus agalactiae MRI Z1 213
6 reactions and 4 genes.

reaction | equation | compartment | EC | gene rule | PMID
5HLTDL: 5-Hydroxy-L-Tryptophan Decarboxy-Lyase | 5-hydroxy-L-tryptophan + H+ => CO2 + Serotonin | cytosol | 4.1.1.28 | SAG0161_RS114065 or WP_000019267.1 | -
5HXKYNDCL: 5-Hydroxykynurenamine Decarboxy-Lyase | 5-hydroxykynurenine + H+ => 5-Hydroxykynurenamine + CO2 | cytosol | 4.1.1.28 | SAG0161_RS114065 or WP_000019267.1 | -
ACACT1r: Acetyl Coenzyme A C-Acetyltransferase | 2 Acetyl-CoA <=> Acetoacetyl-CoA + CoA | cytosol | 2.3.1.9 | - | -
FEDHPNTOR: 5-(2-Formylethyl)-4,6-dihydroxypicolinate: NADP+ Oxidoreductase | 5-(beta-Formylethyl)-4,6-dihydroxypicolinate + H2O + NADP+ <=> 5-(beta-Carboxyethyl)-4,6-dihydroxypicolinate + 2 H+ + NADPH | cytosol | - | WP_000542446.1 or SAG0161_RS116925 | -
FEDHPOR: 5-(2-Formylethyl)-4,6-dihydroxypicolinate: NAD+ Oxidoreductase | 5-(beta-Formylethyl)-4,6-dihydroxypicolinate + H2O + NAD+ <=> 5-(beta-Carboxyethyl)-4,6-dihydroxypicolinate + 2 H+ + NADH | cytosol | - | WP_000542446.1 or SAG0161_RS116925 | -
LTDCL: L-Tryptophan Decarboxy-Lyase | H+ + L-tryptophan => CO2 + Tryptamine | cytosol | 4.1.1.28 | SAG0161_RS114065 or WP_000019267.1 | -

Genes: SAG0161_RS114065, WP_000019267.1, WP_000542446.1, SAG0161_RS116925